Pathway: Metabolic pathways - Chelativorans sp. BNC1 (part 7 of 8)
KEGG pathway mes01100
Organism: Chelativorans sp. BNC1 (Prokaryotes > Bacteria > Alphaproteobacteria > Chelativorans)
The steps and any description are KEGG's general ones. This genome's genes are matched to them by orthology.

Further reactions:
  D-Lysine <=> 6-Amino-2-oxohexanoate. D-Lysine + 2-Oxo acid <=> 6-Amino-2-oxohexanoate + D-Amino acid (R02851, EC 2.6.1.21). Catalysed by D-alanine transaminase: Meso_1614, Meso_2359.
  L-Serine <=> Dehydroalanine. L-Serine <=> Dehydroalanine + H2O (R00590, EC 4.3.1.17). Catalysed by L-serine dehydratase: Meso_1367, Meso_4265.
  L-Serine <=> 5,10-Methylenetetrahydromethanopterin. L-Serine + 5,6,7,8-Tetrahydromethanopterin <=> 5,10-Methylenetetrahydromethanopterin + Glycine + H2O (R09099, EC 2.1.2.1). Catalysed by glycine hydroxymethyltransferase: Meso_1134, Meso_4270.
  D-Glycerate <=> 2-Hydroxy-3-oxopropanoate. D-Glycerate + NAD+ <=> 2-Hydroxy-3-oxopropanoate + NADH + H+ (R01745, EC 1.1.1.60). Catalysed by 2-hydroxy-3-oxopropionate reductase: Meso_2516, Meso_4460.
  D-Glycerate <=> 2-Hydroxy-3-oxopropanoate. D-Glycerate + NADP+ <=> 2-Hydroxy-3-oxopropanoate + NADPH + H+ (R01747, EC 1.1.1.60). Catalysed by 2-hydroxy-3-oxopropionate reductase: Meso_2516, Meso_4460.
  N-Acetyl-D-glucosamine <=> N-Acetyl-alpha-D-glucosamine 1-phosphate. N-Acetyl-D-glucosamine + ATP <=> N-Acetyl-alpha-D-glucosamine 1-phosphate + ADP (R08968, EC 2.7.1.162, 2.7.1.-). Catalysed by N-acetylmuramate 1-kinase: Meso_3578.
  Chitobiose <=> N-Acetyl-D-glucosamine. Chitobiose + H2O <=> 2 N-Acetyl-D-glucosamine (R00022, EC 3.2.1.52). Catalysed by beta-N-acetylhexosaminidase: Meso_1810.
  Uroporphyrinogen I <=> Coproporphyrinogen I. Uroporphyrinogen I <=> Coproporphyrinogen I + 4 CO2 (R04972, EC 4.1.1.37). Catalysed by uroporphyrinogen decarboxylase: Meso_3476.
  Heme <=> Heme O. Heme + H2O + trans,trans-Farnesyl diphosphate <=> Heme O + Diphosphate (R07411, EC 2.5.1.141). Catalysed by heme o synthase: Meso_0743.
  Heme O <=> Heme A. Heme O + H2O + 2 Acceptor <=> Heme A + 2 Reduced acceptor (R07412, EC 1.17.99.9). Catalysed by heme a synthase: Meso_1160.
  Hydroxyproline <=> L-1-Pyrroline-3-hydroxy-5-carboxylate. Hydroxyproline + NAD+ <=> L-1-Pyrroline-3-hydroxy-5-carboxylate + NADH + H+ (R03291, EC 1.5.1.2). Catalysed by pyrroline-5-carboxylate reductase: Meso_0151.
  Hydroxyproline <=> L-1-Pyrroline-3-hydroxy-5-carboxylate. Hydroxyproline + NADP+ <=> L-1-Pyrroline-3-hydroxy-5-carboxylate + NADPH + H+ (R03293, EC 1.5.1.2). Catalysed by pyrroline-5-carboxylate reductase: Meso_0151.
  alpha-D-Ribose 1-phosphate <=> D-Ribose 5-phosphate (R01057, EC 5.4.2.2, 5.4.2.7). Catalysed by phosphopentomutase: Meso_4099; phosphomannomutase / phosphoglucomutase: Meso_0831.
  UMP <=> UTP. UTP + H2O <=> UMP + Diphosphate (R00662, EC 3.6.1.9, 3.6.1.-). Catalysed by nucleoside triphosphate diphosphatase: Meso_1611; nucleoside triphosphate pyrophosphatase: Meso_0186, Meso_3479.
  UMP <=> Uridine. UMP + H2O <=> Uridine + Orthophosphate (R00963, EC 3.1.3.5). Catalysed by 5'/3'-nucleotidase: Meso_1802; 5'-nucleotidase / UDP-sugar diphosphatase: Meso_2725.
  UMP <=> Uracil. UMP + Diphosphate <=> Uracil + 5-Phospho-alpha-D-ribose 1-diphosphate (R00966, EC 2.4.2.9). Catalysed by uracil phosphoribosyltransferase: Meso_3658.
  Thiamin diphosphate <=> Thiamin triphosphate. Thiamin diphosphate + ADP <=> Thiamin triphosphate + AMP (R11319, EC 2.7.4.3). Catalysed by adenylate kinase: Meso_1657.
  Inositol 1-phosphate <=> myo-Inositol. Inositol 1-phosphate + H2O <=> myo-Inositol + Orthophosphate (R01185, EC 3.1.3.25). Catalysed by myo-inositol-1(or 4)-monophosphatase: Meso_0435, Meso_3185.
  5-Deoxy-D-glucuronate <=> 2-Deoxy-5-keto-D-gluconic acid (R08503, EC 5.3.1.30). Catalysed by 5-deoxy-glucuronate isomerase: Meso_0455.
  Menaquinone <=> Menaquinol. Menaquinone + H+ + NADH <=> Menaquinol + NAD+ (R02964, EC 1.6.5.2). Catalysed by NAD(P)H dehydrogenase (quinone): Meso_1341.
  4-Hydroxybenzoate <=> 3,4-Dihydroxybenzoate. 4-Hydroxybenzoate + Oxygen + NADPH + H+ <=> 3,4-Dihydroxybenzoate + NADP+ + H2O (R01298, EC 1.14.13.2). Catalysed by p-hydroxybenzoate 3-monooxygenase: Meso_2573.
  2-Polyprenyl-6-methoxyphenol <=> 2-Polyprenyl-6-methoxy-1,4-benzoquinone. 2-Polyprenyl-6-methoxyphenol + Oxygen <=> 2-Polyprenyl-6-methoxy-1,4-benzoquinone + H2O (R08773, EC 1.14.13.-). Catalysed by 2-octaprenyl-6-methoxyphenol hydroxylase: Meso_1696, Meso_3239.
  2-Polyprenyl-6-methoxy-1,4-benzoquinone <=> 2-Polyprenyl-3-methyl-6-methoxy-1,4-benzoquinone. 2-Polyprenyl-6-methoxy-1,4-benzoquinone + S-Adenosyl-L-methionine <=> 2-Polyprenyl-3-methyl-6-methoxy-1,4-benzoquinone + S-Adenosyl-L-homocysteine (R08774). Catalysed by demethylmenaquinone methyltransferase / 2-methoxy-6-polyprenyl-1,4-benzoquinol methylase: Meso_4089.
  Links Ubiquinol and Ubiquinone. 2 Ubiquinol + Oxygen + 4 H+ <=> 2 Ubiquinone + 2 H2O + 4 H+ (R11325, EC 7.1.1.7). Catalysed by cytochrome bd ubiquinol oxidase subunit I: Meso_2425, Meso_4066; cytochrome bd ubiquinol oxidase subunit II: Meso_2426, Meso_4065.
  Links Ubiquinol and Ubiquinone. 2 Ubiquinol + Oxygen + 8 H+ <=> 2 Ubiquinone + 2 H2O + 8 H+ (R11335, EC 7.1.1.3). Catalysed by cytochrome o ubiquinol oxidase subunit II: Meso_3536; cytochrome o ubiquinol oxidase subunit I: Meso_3535.
  meso-2,6-Diaminoheptanedioate <=> UDP-N-acetylmuramoyl-L-alanyl-gamma-D-glutamyl-meso-2,6-diaminopimelate. ATP + UDP-N-acetylmuramoyl-L-alanyl-D-glutamate + meso-2,6-Diaminoheptanedioate <=> ADP + Orthophosphate + UDP-N-acetylmuramoyl-L-alanyl-gamma-D-glutamyl-meso-2,6-diaminopimelate (R02788, EC 6.3.2.13). Catalysed by UDP-N-acetylmuramoyl-L-alanyl-D-glutamate--2,6-diaminopimelate ligase: Meso_2012.
  UDP-N-acetylmuramoyl-L-alanyl-gamma-D-glutamyl-meso-2,6-diaminopimelate <=> UDP-N-acetylmuramoyl-L-alanyl-D-glutamyl-6-carboxy-L-lysyl-D-alanyl-D-alanine. ATP + UDP-N-acetylmuramoyl-L-alanyl-gamma-D-glutamyl-meso-2,6-diaminopimelate + D-Alanyl-D-alanine <=> ADP + Orthophosphate + UDP-N-acetylmuramoyl-L-alanyl-D-glutamyl-6-carboxy-L-lysyl-D-alanyl-D-alanine (R04617, EC 6.3.2.10). Catalysed by UDP-N-acetylmuramoyl-tripeptide--D-alanyl-D-alanine ligase: Meso_2011.
  UDP-N-acetylmuramoyl-L-alanyl-D-glutamyl-6-carboxy-L-lysyl-D-alanyl-D-alanine <=> Undecaprenyl-diphospho-N-acetylmuramoyl-L-alanyl-D-glutamyl-meso-2,6-diaminopimeloyl-D-alanyl-D-alanine. UDP-N-acetylmuramoyl-L-alanyl-D-glutamyl-6-carboxy-L-lysyl-D-alanyl-D-alanine + di-trans,poly-cis-Undecaprenyl phosphate <=> UMP + Undecaprenyl-diphospho-N-acetylmuramoyl-L-alanyl-D-glutamyl-meso-2,6-diaminopimeloyl-D-alanyl-D-alanine (R05630, EC 2.7.8.13). Catalysed by phospho-N-acetylmuramoyl-pentapeptide-transferase: Meso_2010.
  Undecaprenyl-diphospho-N-acetylmuramoyl-L-alanyl-D-glutamyl-meso-2,6-diaminopimeloyl-D-alanyl-D-alanine <=> Undecaprenyl-diphospho-N-acetylmuramoyl-(N-acetylglucosamine)-L-alanyl-D-glutamyl-meso-2,6-diaminopimeloyl-D-alanyl-D-alanine. Undecaprenyl-diphospho-N-acetylmuramoyl-L-alanyl-D-glutamyl-meso-2,6-diaminopimeloyl-D-alanyl-D-alanine + UDP-N-acetyl-alpha-D-glucosamine <=> Undecaprenyl-diphospho-N-acetylmuramoyl-(N-acetylglucosamine)-L-alanyl-D-glutamyl-meso-2,6-diaminopimeloyl-D-alanyl-D-alanine + UDP (R05032, EC 2.4.1.227). Catalysed by UDP-N-acetylglucosamine--N-acetylmuramyl-(pentapeptide) pyrophosphoryl-undecaprenol N-acetylglucosamine transferase: Meso_2007.
  UDP-glucose <=> D-Glucose 1-phosphate. UDP-glucose + H2O <=> UMP + D-Glucose 1-phosphate (R00287, EC 3.6.1.9). Catalysed by nucleoside triphosphate diphosphatase: Meso_1611.
  Sucrose <=> D-Glucose + D-Fructose. Sucrose + H2O <=> D-Fructose + D-Glucose (R00801, EC 3.2.1.20). Catalysed by alpha-glucosidase: Meso_3687.
  UDP-glucose <=> alpha,alpha'-Trehalose 6-phosphate. UDP-glucose + alpha-D-Glucose 6-phosphate <=> UDP + alpha,alpha'-Trehalose 6-phosphate (R02737, EC 2.4.1.15). Catalysed by trehalose 6-phosphate synthase: Meso_1527.
  alpha,alpha'-Trehalose 6-phosphate <=> alpha,alpha-Trehalose. alpha,alpha'-Trehalose 6-phosphate + H2O <=> alpha,alpha-Trehalose + Orthophosphate (R02778, EC 3.1.3.12). Catalysed by trehalose 6-phosphate phosphatase: Meso_1529.
  D-Glucuronolactone <=> D-Glucarate. D-Glucuronolactone + NAD+ + 2 H2O <=> D-Glucarate + NADH + H+ (R02957, EC 1.2.1.3). Catalysed by aldehyde dehydrogenase (NAD+): Meso_0313, Meso_0804, Meso_4607.
  5-Dehydro-4-deoxy-D-glucarate <=> 2,5-Dioxopentanoate. 5-Dehydro-4-deoxy-D-glucarate <=> 2,5-Dioxopentanoate + H2O + CO2 (R02279, EC 4.2.1.41). Catalysed by 5-dehydro-4-deoxyglucarate dehydratase: Meso_1947.
  2,5-Dioxopentanoate <=> 2-Oxoglutarate. 2,5-Dioxopentanoate + NAD+ + H2O <=> 2-Oxoglutarate + NADH + H+ (R11768, EC 1.2.1.-). Catalysed by alpha-ketoglutaric semialdehyde dehydrogenase: Meso_1958, Meso_3974.
  2-Dehydro-3-deoxy-L-arabinonate <=> 2,5-Dioxopentanoate. 2-Dehydro-3-deoxy-L-arabinonate <=> 2,5-Dioxopentanoate + H2O (R02278, EC 4.2.1.43). Catalysed by 2-keto-3-deoxy-L-arabinonate dehydratase: Meso_3971.
  L-Arabinonate <=> 2-Dehydro-3-deoxy-L-arabinonate. L-Arabinonate <=> 2-Dehydro-3-deoxy-L-arabinonate + H2O (R02522, EC 4.2.1.25). Catalysed by L-arabonate dehydrase: Meso_0842.
  O-Succinyl-L-homoserine <=> L-Homocysteine. O-Succinyl-L-homoserine + Hydrogen sulfide <=> L-Homocysteine + Succinate (R01288, EC 2.5.1.-). Catalysed by O-succinylhomoserine sulfhydrylase: Meso_0098.
  Indole-3-acetaldehyde <=> Indole-3-acetate. Indole-3-acetaldehyde + NAD+ + H2O <=> Indole-3-acetate + NADH + H+ (R02678, EC 1.2.1.3). Catalysed by aldehyde dehydrogenase (NAD+): Meso_0313, Meso_0804, Meso_4607.
  (Indol-3-yl)acetamide <=> Indole-3-acetate. (Indol-3-yl)acetamide + H2O <=> Indole-3-acetate + Ammonia (R03096, EC 3.5.1.4). Catalysed by amidase: Meso_2296, Meso_2714.
  3-Indoleacetonitrile <=> Indole-3-acetate. 3-Indoleacetonitrile + 2 H2O <=> Indole-3-acetate + Ammonia (R03093, EC 3.5.5.1). Catalysed by nitrilase: Meso_0079.
  3-Hydroxyanthranilate <=> Cinnavalininate. 2 3-Hydroxyanthranilate + 4 Oxygen <=> Cinnavalininate + 2 Superoxide + 2 Hydrogen peroxide + 2 H+ (R02670, EC 1.11.1.21). Catalysed by catalase-peroxidase: Meso_0626.
  Nicotinate D-ribonucleotide <=> Nicotinate. Nicotinate D-ribonucleotide + Diphosphate + ADP + Orthophosphate <=> Nicotinate + 5-Phospho-alpha-D-ribose 1-diphosphate + ATP + H2O + H+ (R01724, EC 6.3.4.21). Catalysed by nicotinate phosphoribosyltransferase: Meso_1739.
  Nicotinate <=> Nicotinamide. Nicotinamide + H2O <=> Nicotinate + Ammonia (R01268, EC 3.5.1.19). Catalysed by nicotinamidase/pyrazinamidase: Meso_3207.
  Nicotinate D-ribonucleotide <=> Deamino-NAD+. Deamino-NAD+ + H2O <=> AMP + Nicotinate D-ribonucleotide (R03004, EC 3.6.1.22, 3.6.1.9). Catalysed by NAD+ diphosphatase: Meso_3316; nucleoside triphosphate diphosphatase: Meso_1611.
  Nicotinate D-ribonucleotide <=> Nicotinate D-ribonucleoside. Nicotinate D-ribonucleotide + H2O <=> Nicotinate D-ribonucleoside + Orthophosphate (R03346, EC 3.1.3.5). Catalysed by 5'/3'-nucleotidase: Meso_1802; 5'-nucleotidase / UDP-sugar diphosphatase: Meso_2725.
  Nicotinate D-ribonucleoside <=> Nicotinate. Nicotinate D-ribonucleoside + Orthophosphate <=> Nicotinate + alpha-D-Ribose 1-phosphate + H+ (R02295, EC 2.4.2.1). Catalysed by purine-nucleoside phosphorylase: Meso_0150, Meso_3656.
  NAD+ <=> NADP+. ATP + NAD+ <=> ADP + NADP+ (R00104, EC 2.7.1.23). Catalysed by NAD+ kinase: Meso_1772.
  NAD+ <=> NADP+. NADPH + NAD+ + H+ <=> NADP+ + NADH + H+ (R13176, EC 7.1.1.1). Catalysed by proton-translocating NAD(P)+ transhydrogenase subunit alpha: Meso_2805, Meso_2806; proton-translocating NAD(P)+ transhydrogenase subunit beta: Meso_2804.
  dGDP <=> dGTP. dGTP + Pyruvate <=> dGDP + Phosphoenolpyruvate (R01858, EC 2.7.1.40). Catalysed by pyruvate kinase: Meso_3256.
  dGDP <=> dGMP. ATP + dGMP <=> ADP + dGDP (R02090, EC 2.7.4.8). Catalysed by guanylate kinase: Meso_1763.
  dCDP <=> dCMP. ATP + dCMP <=> ADP + dCDP (R01665, EC 2.7.4.25). Catalysed by CMP/dCMP kinase: Meso_3607.
  4-Methyl-2-oxopentanoate <=> L-Leucine. L-Leucine + H2O + NAD+ <=> 4-Methyl-2-oxopentanoate + Ammonia + NADH + H+ (R01088, EC 1.4.1.9). Catalysed by leucine dehydrogenase: Meso_3241.
  L-Alanine <=> Pyruvate. L-Alanine + NAD+ + H2O <=> Pyruvate + Ammonia + NADH + H+ (R00396, EC 1.4.1.1). Catalysed by alanine dehydrogenase: Meso_1428.
  L-Alanine <=> D-Alanine (R00401, EC 5.1.1.1). Catalysed by alanine racemase: Meso_0396, Meso_0986.
  2,3-Dihydroxytoluene <=> 2-Hydroxy-6-keto-2,4-heptadienoate. 2,3-Dihydroxytoluene + Oxygen <=> 2-Hydroxy-6-keto-2,4-heptadienoate (R04089, EC 1.13.11.2). Catalysed by catechol 2,3-dioxygenase: Meso_1284.
  Formate <=> CO2. Formate + NAD+ <=> H+ + CO2 + NADH (R00519, EC 1.17.1.9). Catalysed by formate dehydrogenase major subunit: Meso_2427, Meso_2449; formate dehydrogenase iron-sulfur subunit: Meso_2450; formate dehydrogenase subunit gamma: Meso_2451; formate dehydrogenase beta subunit: Meso_2428.
  L-Citrulline <=> L-Arginine. L-Arginine + H2O <=> L-Citrulline + Ammonia (R00552, EC 3.5.3.6). Catalysed by arginine deiminase: Meso_2241.
  4-Guanidinobutanamide <=> 4-Guanidinobutanoate. 4-Guanidinobutanamide + H2O <=> 4-Guanidinobutanoate + Ammonia (R03180, EC 3.5.1.4). Catalysed by amidase: Meso_2296, Meso_2714.
  D-Arginine <=> 5-Guanidino-2-oxopentanoate. D-Arginine + 2-Oxo acid <=> 5-Guanidino-2-oxopentanoate + D-Amino acid (R02924, EC 2.6.1.21). Catalysed by D-alanine transaminase: Meso_1614, Meso_2359.
  L-Arginine <=> 5-Guanidino-2-oxopentanoate. L-Arginine + Pyruvate <=> 5-Guanidino-2-oxopentanoate + L-Alanine (R08197, EC 2.6.1.84). Catalysed by arginine:pyruvate transaminase: Meso_1479.
  L-Arginine <=> Octopine. Octopine + H2O + Acceptor <=> L-Arginine + Pyruvate + Reduced acceptor (R12707). Catalysed by octopine oxidase subunit A: Meso_1837, Meso_1931; octopine oxidase subunit B: Meso_1839.
  Indole <=> L-Tryptophan. L-Serine + Indole <=> L-Tryptophan + H2O (R00674, EC 4.2.1.20). Catalysed by tryptophan synthase alpha chain: Meso_0664; tryptophan synthase beta chain: Meso_0666.
  Pyridoxal phosphate <=> Pyridoxamine phosphate. Pyridoxamine phosphate + H2O + Oxygen <=> Pyridoxal phosphate + Ammonia + Hydrogen peroxide (R00277, EC 1.4.3.5). Catalysed by pyridoxamine 5'-phosphate oxidase: Meso_0724.
  Pyridoxamine phosphate <=> Pyridoxamine. ATP + Pyridoxamine <=> ADP + Pyridoxamine phosphate (R02493, EC 2.7.1.35). Catalysed by pyridoxine kinase: Meso_3224.
  D-Gluconic acid <=> D-Glucono-1,5-lactone. D-Glucono-1,5-lactone + H2O <=> D-Gluconic acid (R01519, EC 3.1.1.17). Catalysed by gluconolactonase: Meso_3770.
  D-Glucono-1,5-lactone <=> beta-D-Glucose. beta-D-Glucose + NAD+ <=> D-Glucono-1,5-lactone + NADH + H+ (R01520, EC 1.1.1.47). Catalysed by glucose 1-dehydrogenase: Meso_3434.
  D-Glucono-1,5-lactone <=> beta-D-Glucose. beta-D-Glucose + NADP+ <=> D-Glucono-1,5-lactone + NADPH + H+ (R01521, EC 1.1.1.47). Catalysed by glucose 1-dehydrogenase: Meso_3434.
  D-Glucono-1,5-lactone <=> D-Glucose. D-Glucose + Ubiquinone <=> D-Glucono-1,5-lactone + Ubiquinol (R06620, EC 1.1.5.2). Catalysed by quinoprotein glucose dehydrogenase: Meso_3525.
  D-Gluconic acid <=> 6-Phospho-D-gluconate. ATP + D-Gluconic acid <=> ADP + 6-Phospho-D-gluconate (R01737, EC 2.7.1.12). Catalysed by gluconokinase: Meso_0316.
  2-Dehydro-3-deoxy-D-gluconate <=> (4S)-4,6-Dihydroxy-2,5-dioxohexanoate. 2-Dehydro-3-deoxy-D-gluconate + NAD+ <=> (4S)-4,6-Dihydroxy-2,5-dioxohexanoate + NADH + H+ (R01542, EC 1.1.1.127). Catalysed by 2-dehydro-3-deoxy-D-gluconate 5-dehydrogenase: Meso_0260.
  O-Phospho-L-serine <=> L-Cysteine. O-Phospho-L-serine + Hydrogen sulfide <=> L-Cysteine + Orthophosphate (R07274, EC 2.5.1.47). Catalysed by cysteine synthase: Meso_1424.
  Thymine <=> Thymidine. Thymidine + Orthophosphate <=> Thymine + 2-Deoxy-D-ribose 1-phosphate (R01570, EC 2.4.2.4). Catalysed by thymidine phosphorylase: Meso_3657, Meso_3880.
  dTTP <=> dTMP. dTTP + H2O <=> dTMP + Diphosphate (R11323, EC 3.6.1.9, 3.6.1.-). Catalysed by nucleoside triphosphate diphosphatase: Meso_1611; nucleoside triphosphate pyrophosphatase: Meso_0186, Meso_3479.
  Thymidine <=> dTMP. dTMP + H2O <=> Thymidine + Orthophosphate (R01569, EC 3.1.3.5, 3.1.3.89). Catalysed by 5'/3'-nucleotidase: Meso_1802; 5'-nucleotidase: Meso_0958; 5'-nucleotidase / UDP-sugar diphosphatase: Meso_2725.
  3-Hydroxypimeloyl-CoA <=> 3-Oxopimeloyl-CoA. 3-Hydroxypimeloyl-CoA + NAD+ <=> 3-Oxopimeloyl-CoA + NADH + H+ (R05305, EC 1.1.1.35). Catalysed by 3-hydroxyacyl-CoA dehydrogenase / enoyl-CoA hydratase / 3-hydroxybutyryl-CoA epimerase: Meso_0021, Meso_1524; 3-hydroxyacyl-CoA dehydrogenase: Meso_3751.
  Biotin <=> Biotinyl-5'-AMP. ATP + Biotin <=> Diphosphate + Biotinyl-5'-AMP (R01074, EC 6.3.4.15). Catalysed by BirA family transcriptional regulator, biotin operon repressor / biotin---[acetyl-CoA-carboxylase] ligase: Meso_1036.
  Biotinyl-5'-AMP <=> Holo-[carboxylase]. Biotinyl-5'-AMP + Apo-[carboxylase] <=> AMP + Holo-[carboxylase] (R05145, EC 6.3.4.15). Catalysed by BirA family transcriptional regulator, biotin operon repressor / biotin---[acetyl-CoA-carboxylase] ligase: Meso_1036.
  (S)-Allantoin <=> (R)(-)-Allantoin (R03925, EC 5.1.99.3). Catalysed by allantoin racemase: Meso_0332.
  (S)-Ureidoglycine <=> (S)-Ureidoglycolate. (S)-Ureidoglycine + H2O <=> (S)-Ureidoglycolate + Ammonia (R05554, EC 3.5.3.26). Catalysed by (S)-ureidoglycine aminohydrolase: Meso_2830.
  (S)-Ureidoglycolate <=> Urea. (S)-Ureidoglycolate <=> Glyoxylate + Urea (R00776, EC 4.3.2.3). Catalysed by ureidoglycolate lyase: Meso_2829.
  Urea <=> HCO3-. Urea + 2 H2O <=> HCO3- + 2 Ammonia (R13420, EC 3.5.1.5). Catalysed by urease subunit alpha: Meso_2684; urease subunit beta: Meso_2683; urease subunit gamma: Meso_2681.
  HCO3- <=> CO2. HCO3- + H+ <=> CO2 + H2O (R10092, EC 4.2.1.1). Catalysed by carbonic anhydrase: Meso_3223; carbonic anhydrase: Meso_1727.
  alpha-Maltose 1-phosphate <=> Amylose. alpha-Maltose 1-phosphate + Amylose(n) <=> Orthophosphate + Amylose(n+2) (R09994, EC 2.4.99.16). Catalysed by starch synthase (maltosyl-transferring): Meso_2679.
  Starch <=> Dextrin. Starch <=> Dextrin + Maltose (R02112, EC 3.2.1.1). Catalysed by maltose alpha-D-glucosyltransferase / alpha-amylase: Meso_2678.
  Maltodextrin <=> Maltose. Maltodextrin + H2O <=> Maltose (R11262, EC 3.2.1.1). Catalysed by maltose alpha-D-glucosyltransferase / alpha-amylase: Meso_2678.
  Maltose <=> D-Glucose. Maltose + H2O <=> 2 D-Glucose (R00028, EC 3.2.1.20). Catalysed by alpha-glucosidase: Meso_3687.
  Maltose <=> alpha,alpha-Trehalose (R01557, EC 5.4.99.16). Catalysed by maltose alpha-D-glucosyltransferase / alpha-amylase: Meso_2678.
  Maltose <=> D-Glucose. Amylose + n D-Glucose <=> n Maltose (R05196, EC 2.4.1.25). Catalysed by 4-alpha-glucanotransferase: Meso_2674.
  S-Adenosyl-L-homocysteine <=> S-Inosyl-L-homocysteine. S-Adenosyl-L-homocysteine + H2O <=> S-Inosyl-L-homocysteine + Ammonia (R00193, EC 3.5.4.28). Catalysed by 5-methylthioadenosine/S-adenosylhomocysteine deaminase: Meso_2404.
  4a-Hydroxytetrahydrobiopterin <=> Dihydrobiopterin. 4a-Hydroxytetrahydrobiopterin <=> Dihydrobiopterin + H2O (R04734, EC 4.2.1.96). Catalysed by 4a-hydroxytetrahydrobiopterin dehydratase: Meso_3347.
  Tetrahydrobiopterin <=> 7,8-Dihydrobiopterin. Tetrahydrobiopterin + NADP+ <=> 7,8-Dihydrobiopterin + NADPH + H+ (R11765, EC 1.5.1.3). Catalysed by dihydrofolate reductase: Meso_1750.
  L-Ornithine <=> L-Proline. L-Ornithine <=> L-Proline + Ammonia (R00671, EC 4.3.1.12). Catalysed by ornithine cyclodeaminase: Meso_3962.
  Reduced FMN <=> FMN. Reduced FMN + NADP+ <=> FMN + NADPH + H+ (R05706, EC 1.5.1.38). Catalysed by FMN reductase: Meso_1830, Meso_1852, Meso_3711.
  Reduced FMN <=> Prenylated FMNH2. Dimethylallyl phosphate + Reduced FMN <=> Prenylated FMNH2 + Orthophosphate (R11225, EC 2.5.1.129). Catalysed by flavin prenyltransferase: Meso_2928, Meso_4292.
  2-Hydroxyhepta-2,4-dienedioate <=> 2,4-Dihydroxyhept-2-enedioate. 2-Hydroxyhepta-2,4-dienedioate + H2O <=> 2,4-Dihydroxyhept-2-enedioate (R06897, EC 4.2.1.-). Catalysed by 2-oxo-hept-3-ene-1,7-dioate hydratase: Meso_2504.
  2-Oxohept-3-enedioate <=> 2,4-Dihydroxyhept-2-enedioate. 2-Oxohept-3-enedioate + H2O <=> 2,4-Dihydroxyhept-2-enedioate (R04132, EC 4.2.1.-). Catalysed by 2-oxo-hept-3-ene-1,7-dioate hydratase: Meso_2504.
  S-(Hydroxymethyl)glutathione <=> S-Formylglutathione. S-(Hydroxymethyl)glutathione + NAD+ <=> S-Formylglutathione + NADH + H+ (R06983, EC 1.1.1.284). Catalysed by S-(hydroxymethyl)glutathione dehydrogenase / alcohol dehydrogenase: Meso_2671.
  D-Galactaro-1,5-lactone <=> D-Galactaro-1,4-lactone (R10846, EC 5.4.1.4). Catalysed by D-galactarolactone isomerase: Meso_1945.
  D-Galactaro-1,4-lactone <=> 5-Dehydro-4-deoxy-D-glucarate (R10847, EC 5.5.1.27). Catalysed by D-galactarolactone cycloisomerase: Meso_1946.
  Molybdoenzyme molybdenum cofactor <=> Guanylyl molybdenum cofactor. Molybdoenzyme molybdenum cofactor + GTP <=> Guanylyl molybdenum cofactor + Diphosphate (R11581, EC 2.7.7.77). Catalysed by molybdenum cofactor guanylyltransferase: Meso_2432.
  Ureidoacrylate <=> Aminoacrylate. Ureidoacrylate + H2O <=> Aminoacrylate + Carbamate (R09980, EC 3.5.1.110). Catalysed by ureidoacrylate peracid hydrolase: Meso_2306.
  5-Oxoproline <=> L-Glutamate. ATP + 5-Oxoproline + 2 H2O <=> ADP + Orthophosphate + L-Glutamate (R00251, EC 3.5.2.9). Catalysed by 5-oxoprolinase (ATP-hydrolysing): Meso_2020.
  Propanoate <=> Propanoyl-CoA. ATP + Propanoate + CoA <=> ADP + Orthophosphate + Propanoyl-CoA (R00920, EC 6.2.1.13). Catalysed by acetate---CoA ligase (ADP-forming): Meso_1934.
  Propanoate <=> Propanoyl-CoA. ATP + Propanoate + CoA <=> AMP + Diphosphate + Propanoyl-CoA (R00925, EC 6.2.1.1). Catalysed by acetyl-CoA synthetase: Meso_3431.
  Propanoate <=> Propanoyl phosphate. ATP + Propanoate <=> ADP + Propanoyl phosphate (R01353, EC 2.7.2.1). Catalysed by acetate kinase: Meso_2235.
  D-Tagatose 6-phosphate <=> D-Tagatose 1,6-bisphosphate. D-Tagatose 6-phosphate + ATP <=> D-Tagatose 1,6-bisphosphate + ADP (R03236, EC 2.7.1.11). Catalysed by ATP-dependent phosphofructokinase / diphosphate-dependent phosphofructokinase: Meso_3467.
  myo-Inositol 4-phosphate <=> myo-Inositol. myo-Inositol 4-phosphate + H2O <=> myo-Inositol + Orthophosphate (R01186, EC 3.1.3.25). Catalysed by myo-inositol-1(or 4)-monophosphatase: Meso_0435, Meso_3185.
  Glycerone <=> Glycerone phosphate. Phosphoenolpyruvate + Glycerone <=> Pyruvate + Glycerone phosphate (R01012, EC 2.7.1.121). Catalysed by phosphoenolpyruvate---glycerone phosphotransferase subunit DhaL: Meso_3762.
  4-Aminobutyraldehyde <=> 4-Aminobutanoate. 4-Aminobutyraldehyde + NADP+ + H2O <=> 4-Aminobutanoate + NADPH + H+ (R01986, EC 1.2.1.3). Catalysed by aldehyde dehydrogenase (NAD+): Meso_0313, Meso_0804, Meso_4607.
  4-Aminobutyraldehyde <=> 4-Aminobutanoate. 4-Aminobutyraldehyde + NAD+ + H2O <=> 4-Aminobutanoate + NADH + H+ (R02549, EC 1.2.1.3). Catalysed by aldehyde dehydrogenase (NAD+): Meso_0313, Meso_0804, Meso_4607.
  3,4-Dihydroxymandelaldehyde <=> 3,4-Dihydroxyphenylethyleneglycol. 3,4-Dihydroxyphenylethyleneglycol + NAD+ <=> 3,4-Dihydroxymandelaldehyde + NADH + H+ (R04880, EC 1.1.1.1). Catalysed by alcohol dehydrogenase: Meso_1317; S-(hydroxymethyl)glutathione dehydrogenase / alcohol dehydrogenase: Meso_2671; alcohol dehydrogenase, propanol-preferring: Meso_2263.
  Creatinine <=> Creatine. Creatinine + H2O <=> Creatine (R01884, EC 3.5.2.10). Catalysed by creatinine amidohydrolase: Meso_0078, Meso_1860, Meso_2844.
  N-Methylhydantoin <=> N-Carbamoylsarcosine. ATP + N-Methylhydantoin + 2 H2O <=> ADP + Orthophosphate + N-Carbamoylsarcosine (R03187, EC 3.5.2.14). Catalysed by N-methylhydantoinase A: Meso_2647, Meso_3731; N-methylhydantoinase B: Meso_2646, Meso_3732.
  L-Glutamate 5-semialdehyde <=> L-Glutamate. L-Glutamate 5-semialdehyde + NAD+ + H2O <=> L-Glutamate + NADH + H+ (R00245, EC 1.2.1.88). Catalysed by RHH-type transcriptional regulator, proline utilization regulon repressor / proline dehydrogenase / delta 1-pyrroline-5-carboxylate dehydrogenase: Meso_1325.
  3'-Phosphoadenylyl sulfate <=> Adenylyl sulfate. 3'-Phosphoadenylyl sulfate + H2O <=> Adenylyl sulfate + Orthophosphate (R00508, EC 3.1.3.7). Catalysed by 3'(2'), 5'-bisphosphate nucleotidase: Meso_0835.
  Parapyruvate <=> Pyruvate. Parapyruvate <=> 2 Pyruvate (R00008, EC 4.1.3.17). Catalysed by 4-hydroxy-4-methyl-2-oxoglutarate aldolase: Meso_1063.
  Galactitol <=> D-Tagatose. Galactitol + NAD+ <=> D-Tagatose + NADH + H+ (R02928, EC 1.1.1.16). Catalysed by galactitol 2-dehydrogenase / sorbitol dehydrogenase: Meso_3781, Meso_3782.
  D-Galactose <=> D-Galactono-1,4-lactone. D-Galactose + NAD+ <=> D-Galactono-1,4-lactone + NADH + H+ (R01094, EC 1.1.1.48). Catalysed by D-galactose 1-dehydrogenase: Meso_0843; galactose dehydrogenase: Meso_3587.
  D-Galactose <=> D-Galactono-1,4-lactone. D-Galactose + NADP+ <=> D-Galactono-1,4-lactone + NADPH + H+ (R01097, EC 1.1.1.120, 1.1.1.48). Catalysed by D-galactose 1-dehydrogenase: Meso_0843; galactose dehydrogenase: Meso_3587.
  sn-Glycerol 3-phosphate <=> Glycerone phosphate. sn-Glycerol 3-phosphate + NAD+ <=> Glycerone phosphate + NADH + H+ (R00842, EC 1.1.1.94). Catalysed by glycerol-3-phosphate dehydrogenase (NAD(P)+): Meso_3204.
  sn-Glycerol 3-phosphate <=> Glycerone phosphate. sn-Glycerol 3-phosphate + NADP+ <=> Glycerone phosphate + NADPH + H+ (R00844, EC 1.1.1.94). Catalysed by glycerol-3-phosphate dehydrogenase (NAD(P)+): Meso_3204.
  sn-Glycerol 3-phosphate <=> Glycerol. ATP + Glycerol <=> ADP + sn-Glycerol 3-phosphate (R00847, EC 2.7.1.30). Catalysed by glycerol kinase: Meso_1598.
  sn-Glycerol 3-phosphate <=> Glycerone phosphate. sn-Glycerol 3-phosphate + FAD <=> Glycerone phosphate + FADH2 (R00848, EC 1.1.5.3). Catalysed by glycerol-3-phosphate dehydrogenase: Meso_1591, Meso_1861.
  sn-Glycerol 3-phosphate <=> 1-Acyl-sn-glycerol 3-phosphate. Acyl phosphate + sn-Glycerol 3-phosphate <=> 1-Acyl-sn-glycerol 3-phosphate + Orthophosphate (R12241, EC 2.3.1.275). Catalysed by acyl phosphate:glycerol-3-phosphate acyltransferase: Meso_1357.
  N-Acetyl-D-glucosamine 6-phosphate <=> D-Glucosamine 6-phosphate. N-Acetyl-D-glucosamine 6-phosphate + H2O <=> D-Glucosamine 6-phosphate + Acetate (R02059, EC 3.5.1.25). Catalysed by N-acetylglucosamine-6-phosphate deacetylase: Meso_2863.
  N-Acetyl-D-glucosamine 6-phosphate <=> N-Acetylmuramic acid 6-phosphate. (R)-Lactate + N-Acetyl-D-glucosamine 6-phosphate <=> N-Acetylmuramic acid 6-phosphate + H2O (R08555, EC 4.2.1.126). Catalysed by N-acetylmuramic acid 6-phosphate etherase: Meso_2865.
  CDP-diacylglycerol <=> Phosphatidylglycerophosphate. CDP-diacylglycerol + sn-Glycerol 3-phosphate <=> CMP + Phosphatidylglycerophosphate (R01801, EC 2.7.8.5). Catalysed by CDP-diacylglycerol---glycerol-3-phosphate 3-phosphatidyltransferase: Meso_1976.
  CDP-diacylglycerol + Phosphatidylglycerol <=> Cardiolipin. Phosphatidylglycerol + CDP-diacylglycerol <=> Cardiolipin + CMP (R02030, EC 2.7.8.41). Catalysed by cardiolipin synthase (CMP-forming): Meso_1965.
  Cardiolipin <=> Phosphatidylglycerol. 2 Phosphatidylglycerol <=> Cardiolipin + Glycerol (R07390, EC 2.7.8.-). Catalysed by cardiolipin synthase A/B: Meso_3886.
  D-Glucose 6-phosphate <=> D-Glucose. ATP + D-Glucose <=> ADP + D-Glucose 6-phosphate (R00299, EC 2.7.1.2). Catalysed by glucokinase: Meso_3594.
  D-Glucose 6-phosphate <=> D-Fructose 6-phosphate (R00771, EC 5.3.1.9). Catalysed by glucose-6-phosphate isomerase: Meso_0070.
  D-Glucose 6-phosphate <=> 1D-myo-Inositol 3-phosphate (R07324, EC 5.5.1.4). Catalysed by myo-inositol-1-phosphate synthase: Meso_2694.
  D-Ornithine <=> 5-Amino-2-oxopentanoic acid. D-Ornithine + 2-Oxo acid <=> 5-Amino-2-oxopentanoic acid + D-Amino acid (R02459, EC 2.6.1.21). Catalysed by D-alanine transaminase: Meso_1614, Meso_2359.
  Glutathione <=> Cys-Gly. Glutathione + H2O <=> Cys-Gly + L-Glutamate (R00494, EC 3.4.19.13). Catalysed by gamma-glutamyltranspeptidase / glutathione hydrolase: Meso_1044, Meso_1509.
  Cys-Gly <=> Glycine + L-Cysteine. Cys-Gly + H2O <=> L-Cysteine + Glycine (R00899, EC 3.4.11.1, 3.4.11.2). Catalysed by leucyl aminopeptidase: Meso_1756, Meso_3953; aminopeptidase N: Meso_0906.
  Glutathione <=> (5-L-Glutamyl)-L-amino acid. Glutathione + L-Amino acid <=> Cys-Gly + (5-L-Glutamyl)-L-amino acid (R01262, EC 2.3.2.2). Catalysed by gamma-glutamyltranspeptidase / glutathione hydrolase: Meso_1044, Meso_1509.
  Glutathione <=> R-S-Glutathione. RX + Glutathione <=> Halide + R-S-Glutathione (R03522, EC 2.5.1.18). Catalysed by glutathione S-transferase: Meso_1469, Meso_1555, Meso_1689, Meso_2547, Meso_3077, Meso_3599.
  R-S-Glutathione <=> R-S-Cysteinylglycine. R-S-Glutathione + H2O <=> R-S-Cysteinylglycine + L-Glutamate (R03916, EC 2.3.2.2). Catalysed by gamma-glutamyltranspeptidase / glutathione hydrolase: Meso_1044, Meso_1509.
  R-S-Cysteinylglycine <=> S-Substituted L-cysteine. R-S-Cysteinylglycine + H2O <=> S-Substituted L-cysteine + Glycine (R04951, EC 3.4.11.1, 3.4.11.2). Catalysed by leucyl aminopeptidase: Meso_1756, Meso_3953; aminopeptidase N: Meso_0906.
  Glutathione disulfide <=> Glutathione. 2 Glutathione + NADP+ <=> Glutathione disulfide + NADPH + H+ (R00115, EC 1.8.1.7). Catalysed by glutathione reductase (NADPH): Meso_1461.
  Glutathione <=> 5-Oxoproline + Cys-Gly. Glutathione <=> Cys-Gly + 5-Oxoproline (R11861, EC 4.3.2.7). Catalysed by glutathione-specific gamma-glutamylcyclotransferase: Meso_3087.
  Glutathione disulfide <=> Glutathione. 2 Glutathione + ROOH <=> Glutathione disulfide + H2O + ROH (R12578, EC 1.11.1.27). Catalysed by glutaredoxin/glutathione-dependent peroxiredoxin: Meso_0751.
  L-Fucose <=> L-Fucono-1,5-lactone. L-Fucose + NAD+ <=> L-Fucono-1,5-lactone + NADH + H+ (R08926, EC 1.1.1.122). Catalysed by D-threo-aldose 1-dehydrogenase: Meso_1609.
  L-Fucono-1,5-lactone <=> L-Fuconate. L-Fucono-1,5-lactone + H2O <=> L-Fuconate (R10689, EC 3.1.1.120). Catalysed by L-fucono-1,5-lactonase: Meso_1610.
  Nitroalkane <=> Nitrite. Ethylnitronate + Oxygen + Reduced FMN <=> Acetaldehyde + Nitrite + FMN + H2O (R00025, EC 1.13.12.16). Catalysed by nitronate monooxygenase: Meso_3082.
